Nucleotide interconversion in Alistipes indistinctus ERR2221377
Subsystem of AGORA2 Alistipes indistinctus ERR2221377, a genome-scale metabolic model of Alistipes indistinctus ERR2221377, version 2.01. It holds 41 reactions and 21 genes.

1. Adenylate Kinase, EC 2.7.4.3
   AMP + ATP <=> 2 ADP  (cytosol)
   Genes: ERR2221377.contigs.RAST.CDS.971

2. adenylate kinase (Inorganic triphosphate), EC 2.7.4.3
   AMP + triphosphate(5-) <=> ADP + Diphosphate  (cytosol)
   Genes: ERR2221377.contigs.RAST.CDS.971

3. ADPribose Diphosphatase, EC 3.6.1.13
   ADPribose + H2O => AMP + 2 H+ + alpha-D-Ribose 5-phosphate  (cytosol)
   Genes: ERR2221377.contigs.RAST.CDS.1810

4. Adenylosuccinate Synthase, EC 6.3.4.4
   L-aspartate + GTP + IMP => N6-(1,2-Dicarboxyethyl)-AMP + GDP + 2 H+ + phosphate  (cytosol)
   Genes: ERR2221377.contigs.RAST.CDS.153

5. 3, 5-Bisphosphate Nucleotidase, EC 3.1.3.7, 3.1.3.97
   H2O + adenosine 3,5-bismonophosphate(4-) => AMP + phosphate  (cytosol)
   Genes: ERR2221377.contigs.RAST.CDS.933

6. ATPcytidine 5-Phosphotransferase, EC 2.7.1.213, 2.7.1.48
   ATP + Cytidine => ADP + CMP + H+  (cytosol)
   Genes: ERR2221377.contigs.RAST.CDS.2021 or ERR2221377.contigs.RAST.CDS.962

7. cytidine kinase (GTP), EC 2.7.1.213, 2.7.1.48
   Cytidine + GTP => CMP + GDP + H+  (cytosol)
   Genes: ERR2221377.contigs.RAST.CDS.2021 or ERR2221377.contigs.RAST.CDS.962

8. ITPcytidine 5-phosphotransferase, EC 2.7.4.14
   Cytidine + ITP(3-) => CMP + H+ + IDP(3-)  (cytosol)
   Genes: ERR2221377.contigs.RAST.CDS.1496

9. Cytidylate Kinase (CMP), EC 2.7.4.14, 2.7.4.25
   ATP + CMP <=> ADP + CDP  (cytosol)
   Genes: ERR2221377.contigs.RAST.CDS.1496

10. Cytidylate Kinase (dCMP), EC 2.7.4.13, 2.7.4.14, 2.7.4.25
   ATP + dCMP <=> ADP + dCDP  (cytosol)
   Genes: ERR2221377.contigs.RAST.CDS.1496

11. Deoxyuridine Phosphorylase, EC 2.4.2.1, 2.4.2.2, 2.4.2.3, 2.4.2.4
   Deoxyuridine + phosphate <=> 2-Deoxy-D-ribose 1-phosphate + uracil  (cytosol)
   Genes: ERR2221377.contigs.RAST.CDS.1175 or ERR2221377.contigs.RAST.CDS.1788

12. IMP Dehydrogenase, EC 1.1.1.205
   H2O + IMP + NAD+ => H+ + NADH + Xanthosine 5-phosphate  (cytosol)
   Genes: ERR2221377.contigs.RAST.CDS.1803

13. GMP Synthase, EC 6.3.5.2
   ATP + L-glutamine + H2O + Xanthosine 5-phosphate => AMP + L-glutamate + GMP + 2 H+ + Diphosphate  (cytosol)
   Genes: ERR2221377.contigs.RAST.CDS.2130

14. Guanylate Kinase (GMP:ATP), EC 2.7.4.8
   ATP + GMP <=> ADP + GDP  (cytosol)
   Genes: ERR2221377.contigs.RAST.CDS.1925

15. guanylate kinase (GMPdATP), EC 2.7.4.8
   dATP + GMP <=> dADP + GDP  (cytosol)
   Genes: ERR2221377.contigs.RAST.CDS.1925

16. ATP:AMP Phosphotransferase Ec:2.7.4.11
   ATP + dAMP(2-) <=> ADP + dADP  (cytosol)
   Genes: ERR2221377.contigs.RAST.CDS.971

17. 5-Nucleotidase (GMP), EC 3.1.3.5
   GMP + H2O => Guanosine + phosphate  (cytosol)
   Genes: ERR2221377.contigs.RAST.CDS.1561

18. 5-Nucleotidase (XMP), EC 3.1.3.5
   H2O + Xanthosine 5-phosphate => phosphate + xanthosine  (cytosol)
   Genes: ERR2221377.contigs.RAST.CDS.1561

19. Purine-Nucleoside Phosphorylase (Xanthosine), EC 2.4.2.-, 2.4.2.1
   phosphate + xanthosine <=> alpha-D-Ribose 1-phosphate + Xanthine  (cytosol)
   Genes: ERR2221377.contigs.RAST.CDS.1175 or ERR2221377.contigs.RAST.CDS.1788

20. Purine-Nucleoside Phosphorylase (Adenosine), EC 2.4.2.1
   Adenosine + phosphate <=> Adenine + alpha-D-Ribose 1-phosphate  (cytosol)
   Genes: ERR2221377.contigs.RAST.CDS.1175 or ERR2221377.contigs.RAST.CDS.1788

21. adenine deaminase, EC 3.5.4.2
   Adenine + H2O + H+ => Hypoxanthine + Ammonium  (cytosol)
   Genes: ERR2221377.contigs.RAST.CDS.2554

22. Nucleoside-Diphosphate Kinase (ATP:GDP), EC 2.7.4.6
   ATP + GDP <=> ADP + GTP  (cytosol)

23. Nucleoside-Diphosphate Kinase (ATP:UDP), EC 2.7.4.6
   ATP + UDP <=> ADP + UTP  (cytosol)

24. CTP Synthase (NH3), EC 6.3.4.2
   ATP + Ammonium + UTP => ADP + CTP + 2 H+ + phosphate  (cytosol)
   Genes: ERR2221377.contigs.RAST.CDS.2066

25. ribonucleoside-triphosphate reductase (CTP), EC 1.17.4.2
   CTP + Reduced thioredoxin => dCTP + H2O + Oxidized thioredoxin  (cytosol)
   Genes: ERR2221377.contigs.RAST.CDS.1227

26. UTPcytidine 5-phosphotransferase, EC 2.7.1.48
   Cytidine + UTP => CMP + H+ + UDP  (cytosol)
   Genes: ERR2221377.contigs.RAST.CDS.2021 or ERR2221377.contigs.RAST.CDS.962

27. ribonucleoside-triphosphate reductase (UTP), EC 1.17.4.2
   Reduced thioredoxin + UTP => dUTP + H2O + Oxidized thioredoxin  (cytosol)
   Genes: ERR2221377.contigs.RAST.CDS.1227

28. 5-Nucleotidase (AMP), EC 3.1.3.5
   AMP + H2O => Adenosine + phosphate  (cytosol)
   Genes: ERR2221377.contigs.RAST.CDS.1561

29. Adenosine Kinase, EC 2.7.1.20, 2.7.1.74
   Adenosine + ATP => ADP + AMP + H+  (cytosol)

30. guanosine-3,5-bis(diphosphate) 3-diphosphatase, EC 3.1.7.2
   H2O + Guanosine 3,5-bis(diphosphate) => GDP + Diphosphate  (cytosol)
   Genes: ERR2221377.contigs.RAST.CDS.1902

31. ribonucleoside-triphosphate reductase (ATP), EC 1.17.4.2
   ATP + Reduced thioredoxin => dATP + H2O + Oxidized thioredoxin  (cytosol)
   Genes: ERR2221377.contigs.RAST.CDS.1227

32. ribonucleoside-triphosphate reductase (GTP), EC 1.17.4.2
   GTP + Reduced thioredoxin => dGTP + H2O + Oxidized thioredoxin  (cytosol)
   Genes: ERR2221377.contigs.RAST.CDS.1227

33. Thymidylate Synthase, EC 2.1.1.45
   dUMP + 5,10-Methylenetetrahydrofolate => 7,8-Dihydrofolate + dTMP  (cytosol)
   Genes: ERR2221377.contigs.RAST.CDS.593

34. DTMP Kinase, EC 2.7.4.12, 2.7.4.13, 2.7.4.9
   ATP + dTMP => ADP + dTDP  (cytosol)
   Genes: ERR2221377.contigs.RAST.CDS.877 or ERR2221377.contigs.RAST.CDS.2361

35. Nucleoside-Diphosphate Kinase (ATP:dTDP), EC 2.7.4.6
   ATP + dTDP <=> ADP + dTTP  (cytosol)

36. uridylate kinase (UMP), EC 2.7.4.22
   ATP + UMP => ADP + UDP  (cytosol)

37. Deoxyadenosine Kinase, EC 2.7.1.145, 2.7.1.74, 2.7.1.76
   ATP + 2-deoxyadenosine => ADP + dAMP(2-) + H+  (cytosol)
   Genes: ERR2221377.contigs.RAST.CDS.1151 and ERR2221377.contigs.RAST.CDS.1151

38. 5-Nucleotidase (dAMP), EC 3.1.3.5, 3.1.3.89
   dAMP(2-) + H2O => 2-deoxyadenosine + phosphate  (cytosol)
   Genes: ERR2221377.contigs.RAST.CDS.1561

39. Deoxyguanylate Kinase (dGMP:ATP), EC 2.7.4.12, 2.7.4.13, 2.7.4.8
   ATP + dGMP <=> ADP + dGDP  (cytosol)
   Genes: ERR2221377.contigs.RAST.CDS.1925

40. 5-Nucleotidase (dGMP), EC 3.1.3.5, 3.1.3.89
   dGMP + H2O => Deoxyguanosine + phosphate  (cytosol)
   Genes: ERR2221377.contigs.RAST.CDS.1561

41. ATP:Deoxyguanosine 5-Phosphotransferase, EC 2.7.1.113
   ATP + Deoxyguanosine => ADP + dGMP + H+  (cytosol)
   Genes: ERR2221377.contigs.RAST.CDS.1151 and ERR2221377.contigs.RAST.CDS.1151